One subsystem of GCA_900106755.1 (dienerlab/2026_strain_course), a genome-scale metabolic model of an organism or community that the file does not name: 8 reactions and 8 genes.

1. ATP:L-aspartate 4-phosphotransferase, EC 2.7.2.4
   ATP + L-Aspartate <-> ADP + 4-Phospho-L-aspartate  (cytosol)
   Genes: FNNN01000013_1_124 or FNNN01000024_1_64

2. L-Aspartate-4-semialdehyde:NADP+ oxidoreductase (phosphorylating), EC 1.2.1.11
   Phosphate + NADP + L-Aspartate4-semialdehyde <-> H+ + NADPH + 4-Phospho-L-aspartate  (cytosol)
   Genes: FNNN01000009_1_83

3. L-Aspartate-4-semialdehyde hydro-lyase (adding pyruvate and cyclizing), EC 4.3.3.7
   Pyruvate + L-Aspartate4-semialdehyde -> H+ + H2O + (2S,4S)-4-Hydroxy-2,3,4,5-tetrahydrodipicolinate  (cytosol)
   Genes: FNNN01000011_1_79

4. 2,3,4,5-Tetrahydrodipicolinate:NAD+ oxidoreductase, EC 1.17.1.8
   H+ + NADH + (2S,4S)-4-Hydroxy-2,3,4,5-tetrahydrodipicolinate -> H2O + NAD + tetrahydrodipicolinate  (cytosol)

5. 2,3,4,5-Tetrahydrodipicolinate:NADP+ oxidoreductase, EC 1.17.1.8
   H+ + NADPH + (2S,4S)-4-Hydroxy-2,3,4,5-tetrahydrodipicolinate -> H2O + NADP + tetrahydrodipicolinate  (cytosol)

6. LL-2,6-Diaminoheptanedioate 2-epimerase, EC 5.1.1.7
   LL-2,6-Diaminopimelate <-> meso-2,6-Diaminopimelate  (cytosol)
   Genes: FNNN01000005_1_122

7. meso-2,6-diaminoheptanedioate carboxy-lyase (L-lysine-forming), EC 4.1.1.20
   H+ + meso-2,6-Diaminopimelate -> CO2 + L-Lysine  (cytosol)
   Genes: FNNN01000013_1_125

8. N-Succinyl-L-2,6-diaminoheptanedioate:2-oxoglutarate amino-transferase, EC 2.6.1.17
   2-Oxoglutarate + N-Succinyl-L-2,6-diaminopimelate <-> L-Glutamate + N-Succinyl-L-2-amino-6-oxopimelate  (cytosol)
   Genes: FNNN01000003_1_108 or FNNN01000042_1_10

Subsystem: L-lysine biosynthesis I